One subsystem of SRR9220106.asm1 (Gibbons-Lab/2021_microbiome_course_data), a genome-scale metabolic model of an organism or community that the file does not name: 17 reactions and 13 genes.
The model file names no subsystems; reactions are grouped by the subsystem or pathway that their identifiers have in BiGG, VMH, KEGG or MetaCyc, so a group may be only a fragment of its pathway.

1. Lysine racemase, EC 5.1.1.5, 5.1.1.9
   L-Lysine <-> D-Lysine  (cytosol)
   Genes: k141_217_249
   Rhea 22864, 22865; KEGG R00460; MetaNetX MNXR101263

2. D Amino acid dehydrogenase
   FAD + H2O + D-Lysine -> 6-Amino-2-oxohexanoate + FADH2 + Ammonium  (cytosol)
   Genes: k141_141_29

3. PPD2CSPp spontaneous cyclization reaction
   6-Amino-2-oxohexanoate -> Delta1-Piperideine-2-carboxylate + H2O  (cytosol)
   Genes: none (spontaneous)
   Rhea 31067, 31068; KEGG R04175; MetaNetX MNXR95853

4. L PipecolateNADP 2 oxidoreductase, EC 1.5.1.1, 1.5.1.21, 1.5.1.25
   Delta1-Piperideine-2-carboxylate + H+ + NADPH -> L-pipecolic acid; piperidine-2-carboxylic acid + NADP+  (cytosol)
   Rhea 12524, 12525; KEGG R02203; MetaNetX MNXR94711

5. L Pipecolateoxygen 1 6 oxidoreductase, EC 1.5.3.7
   L-pipecolic acid; piperidine-2-carboxylic acid + O2 -> Hydrogen peroxide + H+ + 2,3,4,5-Tetrahydropyridine-2-carboxylate  (cytosol)
   Genes: k141_27_89
   Rhea 11992, 11993; KEGG R02204; MetaNetX MNXR107370

6. AAPSAS, EC 1.2.1.31, 1.4.1.18
   H2O + H+ + 2,3,4,5-Tetrahydropyridine-2-carboxylate <-> L 2 Aminoadipate 6 semialdehyde  (cytosol)
   Genes: none (spontaneous)
   Rhea 25121, 25122; KEGG R02317; MetaNetX MNXR107438

7. L-aminoadipate-semialdehyde dehydrogenase (NADH), EC 1.2.1.31
   L 2 Aminoadipate 6 semialdehyde + H2O + NAD+ -> L 2 Aminoadipate + 2 H+ + NADH  (cytosol)
   Rhea 12308, 12309; KEGG R03102; MetaNetX MNXR95158

8. 2 aminoadipate transaminase, EC 2.6.1.39
   2 Oxoadipate + L-Glutamate <-> L 2 Aminoadipate + 2-Oxoglutarate  (cytosol)
   Genes: k141_590_599
   Rhea 12601, 12602; KEGG R01939; MetaNetX MNXR95160

9. 5-aminopentanoate:2-oxoglutarate aminotransferase, EC 2.6.1.48
   5-Aminopentanoate + 2-Oxoglutarate <-> L-Glutamate + 5-Oxopentanoate  (cytosol)
   Genes: k141_477_159
   Rhea 10212, 10213; KEGG R02274; MetaNetX MNXR95904

10. Glutarate-semialdehyde:NAD+ oxidoreductase, EC 1.2.1.20
   H2O + NAD+ + 5-Oxopentanoate <-> Glutarate + 2 H+ + NADH  (cytosol)
   Genes: k141_395_156 or k141_477_160
   Rhea 12064, 12065; KEGG R02401; MetaNetX MNXR102248

11. Glutaryl-CoA synthetase, EC 6.2.1.6
   ATP + CoA + Glutarate -> ADP + Glutaryl-CoA mitochondria + Phosphate  (cytosol)
   Genes: k141_527_25
   Rhea 14169, 14170; KEGG R02402; MetaNetX MNXR100212

12. Glutaryl CoAdihydrolipoamide S succinyltransferase, EC 2.3.1.61
   S-Glutaryldihydrolipoamide + CoA <-> Dihydrolipoamide + Glutaryl-CoA mitochondria  (cytosol)
   Genes: k141_527_22 or k141_527_23
   MetaNetX MNXR100213

13. Glutaryl-CoA dehydrogenase (citosol), EC 1.3.8.6, 1.3.99.7
   FAD + Glutaryl-CoA mitochondria + H+ -> Crotonoyl-CoA + CO2 + FADH2  (cytosol)
   Genes: k141_378_75
   Rhea 13389, 13390; KEGG R02487; MetaNetX MNXR100293

14. Glutarate hydroxylase
   2-Oxoglutarate + Glutarate + O2 -> (S)-2-Hydroxyglutarate + CO2 + Succinate  (cytosol)
   Genes: k141_477_162

15. D Lysine2 oxoglutarate aminotransferase
   2-Oxoglutarate + D-Lysine <-> 6-Amino-2-oxohexanoate + D-Glutamate  (cytosol)
   Genes: k141_217_248
   Rhea 30875, 30876; MetaNetX MNXR97506

16. D Lysinepyruvate aminotransferase
   D-Lysine + Pyruvate <-> 6-Amino-2-oxohexanoate + D-Alanine  (cytosol)
   Genes: k141_217_248
   MetaNetX MNXR97507

17. 2 Oxoadipatelipoamde 2 oxidoreductase decarboxylating and acceptor succinylating, EC 1.2.4.2
   2 Oxoadipate + H+ + Lipoamide -> S-Glutaryldihydrolipoamide + CO2  (cytosol)
   Genes: k141_527_23
   MetaNetX MNXR102246

Genes: k141_590_599, k141_477_159, k141_141_29, k141_217_248, k141_527_25, k141_527_22, k141_527_23, k141_477_162, k141_378_75, k141_27_89, k141_217_249, k141_395_156, k141_477_160

Subsystem: Lysine metabolism